One subsystem of EMBL GEMs Anaeroglobus geminatus F0357, a genome-scale metabolic model of Anaeroglobus geminatus F0357: 13 reactions and 9 genes.
The model file names no subsystems; reactions are grouped by the subsystem or pathway that their identifiers have in BiGG, VMH, KEGG or MetaCyc, so a group may be only a fragment of its pathway.

- L-Aspartate + ATP <=> 4-Phospho-L-aspartate + ADP in the cytosol. Aspartate kinase (EC 2.7.2.4), no gene assigned.
- L-Aspartate 4-semialdehyde + NADP+ + Phosphate <=> 4-Phospho-L-aspartate + H+ + NADPH in the cytosol. Aspartate-semialdehyde dehydrogenase (EC 1.2.1.11), encoded by WP_006791055.1.
- L-Homoserine + NADP+ <=> L-Aspartate 4-semialdehyde + H+ + NADPH in the cytosol. Homoserine dehydrogenase (NADPH) (EC 1.1.1.3), no gene assigned.
- L-Aspartate 4-semialdehyde + Pyruvate => 2,3-Dihydrodipicolinate + H+ + 2 H2O in the cytosol. Dihydrodipicolinate synthase, encoded by WP_006791054.1.
- 2,3-Dihydrodipicolinate + H+ + NADPH => NADP+ + 2,3,4,5-Tetrahydrodipicolinate in the cytosol. Dihydrodipicolinate reductase (NADPH) (EC 1.3.1.26), encoded by WP_006791056.1.
- H2O + Succinyl-CoA + 2,3,4,5-Tetrahydrodipicolinate => CoA + N-Succinyl-2-L-amino-6-oxoheptanedioate in the cytosol. Tetrahydrodipicolinate succinylase (EC 2.3.1.117), no gene assigned.
- 2-Oxoglutarate + N-Succinyl-LL-2,6-diaminoheptanedioate <=> L-Glutamate + N-Succinyl-2-L-amino-6-oxoheptanedioate in the cytosol. Succinyldiaminopimelate transaminase (EC 2.6.1.17), encoded by WP_006789014.1.
- ATP + L-Homoserine => ADP + H+ + O-Phospho-L-homoserine in the cytosol. Homoserine kinase (EC 2.7.1.39), encoded by WP_006790373.1.
- H2O + O-Phospho-L-homoserine => Phosphate + L-Threonine in the cytosol. Threonine synthase (EC 4.2.3.1), encoded by WP_006790165.1.
- H2O + N-Succinyl-LL-2,6-diaminoheptanedioate => LL-2,6-Diaminoheptanedioate + Succinate in the cytosol. Succinyl-diaminopimelate desuccinylase (EC 3.5.1.18), no gene assigned.
- LL-2,6-Diaminoheptanedioate <=> Meso-2,6-Diaminoheptanedioate in the cytosol. Diaminopimelate epimerase (EC 5.1.1.7), encoded by WP_006789021.1.
- Meso-2,6-Diaminoheptanedioate + H+ => CO2 + L-Lysine in the cytosol. Diaminopimelate decarboxylase (EC 4.1.1.20), encoded by WP_006789458.1.
- H+ + L-Lysine => 1,5-Diaminopentane + CO2 in the cytosol. Lysine decarboxylase (EC 4.1.1.18), encoded by WP_006790730.1.

Genes: WP_006791055.1, WP_006789458.1, WP_006789021.1, WP_006791056.1, WP_006791054.1, WP_006790373.1, WP_006790730.1, WP_006789014.1, WP_006790165.1

Subsystem: Threonine and Lysine Metabolism